160490.10 (emmamglass/PATHGENN): Lysine biosynthesis
Organism: Streptococcus pyogenes M1 GAS
3 reactions and 9 genes.
The model file names no subsystems; reactions are grouped by the subsystem or pathway that their identifiers have in BiGG, VMH, KEGG or MetaCyc, so a group may be only a fragment of its pathway.
Identifiers like stc:str1127 are KEGG genes, often of other species, which seem to stand in for this genome's matching genes.

- N-Succinyl-L-2,6-diaminopimelate + H2O ⇌ Succinate + LL-2,6-Diaminopimelate in the cytosol. N-Succinyl-LL-2,6-diaminoheptanedioate amidohydrolase (EC 3.5.1.18), encoded by stc:str1127 or seu:SEQ_0601 or paek:D3873_10505.
- Ala-Ala + UDP-N-acetylmuramoyl-L-alanyl-D-gamma-glutamyl-meso-2-6-diaminopimelate + ATP ⇌ UDP-N-acetylmuramoyl-L-alanyl-D-glutamyl-6-carboxy-L-lysyl-D-alanyl- D-alanine + ADP + Phosphate + H+ in the cytosol. UDP-N-acetylmuramoyl-L-alanyl-D-glutamyl-meso-2,6-diaminopimeloyl-D-alanyl-D-alanine synthetase (EC 6.3.2.10, 6.3.2.15), encoded by spy:SPy_1420 or slac:SKTS_14590 or halk:CUU95_12670.
- L-2-Aminoadipate + 2-Oxoglutarate ⇌ 2-Oxoadipate + L-Glutamate in the cytosol. 2-Aminoadipic Aminotransferase (EC 2.6.1.39), encoded by cfm:BJL90_12675 or hhl:Halha_1641 or psor:RSJ16_02955.

Genes: stc:str1127, seu:SEQ_0601, paek:D3873_10505, spy:SPy_1420, slac:SKTS_14590, halk:CUU95_12670, cfm:BJL90_12675, hhl:Halha_1641, psor:RSJ16_02955